sucrose degradation in an organism or community that the file does not name
Subsystem of ELEG2014-04.16 (LewisLabUCSD/celegans_reconciliation), a genome-scale metabolic model of an organism or community that the file does not name. It holds 7 reactions and 4 genes.

reaction | equation | compartment | EC | gene rule | PMID
D Fructose 1 phosphate D glyceraldehyde 3 phosphate lyase | fructose-1-phosphate <=> glycerone-phosphate + D-glyceraldehyde | nucleus | 4.1.2.13 | aldo-1 | -
Sucrose α-glucosidase | sucrose + H2O => Beta-D-fructose + Alpha-D-glucose | cytosol | 3.2.1.48 | - | -
Aldose 1-epimerase | Alpha-D-glucose <=> Beta-D-glucose | cytosol | 5.1.3.3 | C01B4.6 | -
sucrose glucohydrolase | sucrose + H2O <=> Beta-D-fructose + Alpha-D-glucose | cytosol | 3.2.1.20 | (aagr-2) or (aagr-1) | -
Ketohexokinase | Beta-D-fructose + ATP => fructose-1-phosphate + ADP | cytosol | 2.7.1.3 | - | -
D Fructose 1 phosphate D glyceraldehyde 3 phosphate lyase | fructose-1-phosphate <=> glycerone-phosphate + D-glyceraldehyde | cytosol | 4.1.2.13 | aldo-1 | -
Triokinase | D-glyceraldehyde + ATP => 2 H+ + glyceraldehyde-3-P + ADP | cytosol | 2.7.1.28 | - | -